Carotenoid biosynthesis in an organism or community that the file does not name
Subsystem of S14_minglc_871_04-11-2021 (andreas-wagner-uzh/community-assembly-2022), a genome-scale metabolic model of an organism or community that the file does not name. It holds 3 reactions.
The model file names no subsystems; reactions are grouped by the subsystem or pathway that their identifiers have in BiGG, VMH, KEGG or MetaCyc, so a group may be only a fragment of its pathway.

1. rxn07648
   beta-Isorenieratene -> 4 H+ + Isorenieratene  (cytosol)

2. zeaxanthin,NADH:oxygen oxidoreductase
   NADH + O2 + H+ + Zeaxanthin -> H2O + NAD + Antheraxanthin  (cytosol)

3. rxn11574
   gamma-Carotene -> beta-Carotene  (cytosol)